One subsystem of 156978.6 (emmamglass/ProbioticsAndWomensHealth), a genome-scale metabolic model of Corynebacterium imitans: 25 reactions and 35 genes.
The model file names no subsystems; reactions are grouped by the subsystem or pathway that their identifiers have in BiGG, VMH, KEGG or MetaCyc, so a group may be only a fragment of its pathway.
Identifiers like cii:CIMIT_08275 are KEGG genes, often of other species, which seem to stand in for this genome's matching genes.

1. Glucokinase, EC 2.7.1.1, 2.7.1.2
   beta-D-Glucose + ATP <=> beta-D-Glucose 6-phosphate + ADP + H+  (cytosol)
   Genes: cii:CIMIT_08275 or teh:GKE56_06380

2. Glucose-6-Phosphate Isomerase, EC 5.1.3.15, 5.3.1.9
   D-glucose-6-phosphate <=> beta-D-Glucose 6-phosphate  (cytosol)
   Genes: cii:CIMIT_09160 or ica:Intca_2512 or cii:CIMIT_03410

3. Glucose-6-Phosphate Isomerase, EC 5.3.1.9
   beta-D-Glucose 6-phosphate <=> D-fructose-6-phosphate  (cytosol)
   Genes: ica:Intca_2512 or cii:CIMIT_03410

4. Alpha-D-Glucose-1-Phosphate Phosphohydrolase, EC 3.1.3.10
   Glucose-1-phosphate + H2O => Phosphate + ALPHA-D-GLUCOSE  (cytosol)
   Genes: sbe:RAAC3_TM7C01G0406

5. ATP:alpha-D-glucose 6-phosphotransferase, EC 2.7.1.1, 2.7.1.2
   ALPHA-D-GLUCOSE + ATP <=> 6-O-phosphonato-alpha-D-glucopyranose + ADP + H+  (cytosol)
   Genes: cii:CIMIT_08275 or teh:GKE56_06380

6. RXN-6182, EC 5.3.1.9
   6-O-phosphonato-alpha-D-glucopyranose <=> 6-O-phosphonato-beta-D-fructofuranose  (cytosol)
   Genes: ica:Intca_2512 or cii:CIMIT_03410

7. 6-phosphofructokinase, EC 2.7.1.11
   ATP + 6-O-phosphonato-beta-D-fructofuranose <=> ADP + H+ + 1,6-di-O-phosphonato-beta-D-fructofuranose  (cytosol)
   Genes: cii:CIMIT_05215

8. 1,6-Diphosphofructose aldolase, EC 4.1.2.13
   1,6-di-O-phosphonato-beta-D-fructofuranose <=> Glycerone-phosphate + Glyceraldehyde3-phosphate  (cytosol)
   Genes: cii:CIMIT_10555

9. Triosephosphate Isomerase, EC 5.3.1.1
   Glyceraldehyde3-phosphate <=> Glycerone-phosphate  (cytosol)
   Genes: cii:CIMIT_06675 or csu:CSUB_C1425

10. 3-phosphoglyceraldehyde dehydrogenase, EC 1.2.1.12, 1.2.1.59
   Glyceraldehyde3-phosphate + NAD + Phosphate <=> 1,3-Bisphospho-D-glycerate + NADH + H+  (cytosol)
   Genes: cii:CIMIT_06685 or cii:CIMIT_03720

11. 3-PGK, EC 2.7.2.3
   ATP + 3-Phosphoglycerate <=> ADP + 1,3-Bisphospho-D-glycerate  (cytosol)
   Genes: dsd:GD606_04755 or cii:CIMIT_06680

12. D-fructose 1,6-diphosphatase, EC 3.1.3.11
   H2O + 1,6-di-O-phosphonato-beta-D-fructofuranose <=> Phosphate + 6-O-phosphonato-beta-D-fructofuranose  (cytosol)
   Genes: cii:CIMIT_04040

13. Phosphoglucomutase, EC 5.4.2.2, 5.4.2.5
   Glucose-1-phosphate <=> D-glucose-6-phosphate  (cytosol)
   Genes: salx:SALLE_v1c03860 or cii:CIMIT_09770

14. 2-Phospho-D-glycerate 2,3-phosphomutase, EC 5.4.2.1, 5.4.2.11, 5.4.2.12
   3-Phosphoglycerate <=> 2-Phospho-D-glycerate  (cytosol)
   Genes: amon:H9L24_17950 or dpd:Deipe_0815 or cii:CIMIT_01285

15. 14-3-2-protein, EC 4.2.1.11
   2-Phospho-D-glycerate <=> H2O + Phosphoenolpyruvate  (cytosol)
   Genes: cii:CIMIT_08860

16. ATP:pyruvate 2-O-phosphotransferase, EC 2.7.1.40
   ADP + Phosphoenolpyruvate + H+ <=> ATP + Pyruvate  (cytosol)
   Genes: cii:CIMIT_07905

17. pyruvate dehydrogenase E1 component alpha subunit, EC 1.2.4.1, 2.2.1.6, 4.1.1.1
   Pyruvate + TPP + H+ => CO2 + 2-Hydroxyethyl-ThPP  (cytosol)
   Genes: cii:CIMIT_05270 or cii:CIMIT_05275 or cii:CIMIT_08605

18. 2-(alpha-Hydroxyethyl)thiamine diphosphate:lipoamide, EC 1.2.4.1
   Lipoamide + 2-Hydroxyethyl-ThPP <=> TPP + S-Acetyldihydrolipoamide  (cytosol)
   Genes: cii:CIMIT_08605

19. (S)-Lactate:NAD+ oxidoreductase, EC 1.1.1.27
   L-Lactate + NAD <=> NADH + Pyruvate + H+  (cytosol)
   Genes: cii:CIMIT_04685

20. Gtp:Oxaloacetate Carboxy-Lyase (Adding Gtp;Phosphoenolpyruvate-Forming), EC 4.1.1.32
   Oxaloacetate + GTP <=> CO2 + GDP + Phosphoenolpyruvate  (cytosol)
   Genes: cii:CIMIT_10905

21. Enzyme N6-(Dihydrolipoyl)Lysine:Nad+ Oxidoreductase; Dihydrolipoyl Dehydrogenase, EC 1.8.1.4
   NAD + Dihydrolipoamide-E <=> NADH + H+ + Enzyme N6-(lipoyl)lysine  (cytosol)
   Genes: lil:LA_2115 or kos:KORDIASMS9_03088 or cii:CIMIT_01195 or ehr:EHR_12850 or cthm:CFE_2278

22. Itp:Oxaloacetate Carboxy-Lyase (Adding Itp; Phosphoenolpyruvate-Forming), EC 4.1.1.32
   Oxaloacetate + ITP => CO2 + Phosphoenolpyruvate + IDP  (cytosol)
   Genes: cii:CIMIT_10905

23. ALCOHOL-DEHYDROG-RXN, EC 1.1.1.1, 1.1.1.71
   Ethanol + NAD <=> NADH + H+ + Acetaldehyde  (cytosol)
   Genes: ret:RHE_CH00460

24. Aldehyde Dehydrogenase, Putative / Antiquitin, Putative, EC 1.2.1.3, 1.2.1.4, 1.2.1.5
   H2O + NADP + Acetaldehyde <=> NADPH + Acetate + 2 H+  (cytosol)
   Genes: cii:CIMIT_10685

25. Acetyl-Coa Synthetase, EC 6.2.1.1
   ATP + CoA + Acetate => PPi + AMP + Acetyl-CoA + H+  (cytosol)
   Genes: msv:Mesil_1587

Genes: cii:CIMIT_08275, teh:GKE56_06380, sbe:RAAC3_TM7C01G0406, cii:CIMIT_06685, cii:CIMIT_03720, salx:SALLE_v1c03860, cii:CIMIT_09770, cii:CIMIT_07905, amon:H9L24_17950, dpd:Deipe_0815, cii:CIMIT_01285, cii:CIMIT_05215, cii:CIMIT_05270, cii:CIMIT_05275, cii:CIMIT_08605, dsd:GD606_04755, cii:CIMIT_06680, cii:CIMIT_09160, ica:Intca_2512, cii:CIMIT_03410, cii:CIMIT_08860, lil:LA_2115, kos:KORDIASMS9_03088, cii:CIMIT_01195, ehr:EHR_12850, cthm:CFE_2278, cii:CIMIT_10555, cii:CIMIT_10685, cii:CIMIT_06675, csu:CSUB_C1425, msv:Mesil_1587, cii:CIMIT_04685, cii:CIMIT_10905, cii:CIMIT_04040, ret:RHE_CH00460

Subsystem: Glycolysis / Gluconeogenesis